Fatty acid metabolism - Nostoc sp. UHCC 0702
KEGG pathway nosu01212
Organism: Nostoc sp. UHCC 0702 (Prokaryotes > Bacteria > Cyanobacteriota > Nostoc)
Genes are placed on KEGG's reference pathway by orthology. The organism may not use every step.
Only part of this genome's gene assignments is listed here.
Class: Pathway map

## Fatty acid biosynthesis, elongation (module M00083, complete in this genome)
(1) Acetyl-[acyl-carrier protein] + Malonyl-[acyl-carrier protein] => Acetoacetyl-[acp]. Reaction R04355.
(2) Acetoacetyl-[acp] => (3R)-3-Hydroxybutanoyl-[acyl-carrier protein]. (3R)-3-Hydroxybutanoyl-[acyl-carrier protein] + NADP+ <=> Acetoacetyl-[acp] + NADPH + H+ (R04533, EC 1.1.1.100). Catalysed by 3-oxoacyl-[acyl-carrier protein] reductase: fabG (JYQ62_15520), JYQ62_18840, JYQ62_22875.
(3) (3R)-3-Hydroxybutanoyl-[acyl-carrier protein] => But-2-enoyl-[acyl-carrier protein]. (3R)-3-Hydroxybutanoyl-[acyl-carrier protein] <=> But-2-enoyl-[acyl-carrier protein] + H2O (R04428, EC 4.2.1.59). Catalysed by 3-hydroxyacyl-[acyl-carrier-protein] dehydratase: fabZ (JYQ62_35815).
(4) But-2-enoyl-[acyl-carrier protein] => Butyryl-[acp]. Butyryl-[acp] + NAD+ <=> But-2-enoyl-[acyl-carrier protein] + NADH + H+ (R04429, EC 1.3.1.9). Catalysed by enoyl-[acyl-carrier protein] reductase I: fabI (JYQ62_15145). Alternatively: Butyryl-[acp] + NADP+ <=> But-2-enoyl-[acyl-carrier protein] + NADPH + H+ (R04430, EC 1.3.1.10). Catalysed by enoyl-[acyl-carrier protein] reductase I: fabI.
(5) Butyryl-[acp] + Malonyl-[acyl-carrier protein] => 3-Oxohexanoyl-[acp]. Reaction R04952.
(6) 3-Oxohexanoyl-[acp] => (3R)-3-Hydroxyhexanoyl-[acyl-carrier protein]. (3R)-3-Hydroxyhexanoyl-[acyl-carrier protein] + NADP+ <=> 3-Oxohexanoyl-[acp] + NADPH + H+ (R04953, EC 1.1.1.100). Catalysed by 3-oxoacyl-[acyl-carrier protein] reductase: fabG, JYQ62_18840, JYQ62_22875.
(7) (3R)-3-Hydroxyhexanoyl-[acyl-carrier protein] => trans-Hex-2-enoyl-[acp]. (3R)-3-Hydroxyhexanoyl-[acyl-carrier protein] <=> trans-Hex-2-enoyl-[acp] + H2O (R04954, EC 4.2.1.59). Catalysed by 3-hydroxyacyl-[acyl-carrier-protein] dehydratase: fabZ.
(8) trans-Hex-2-enoyl-[acp] => Hexanoyl-[acp]. Hexanoyl-[acp] + NAD+ <=> trans-Hex-2-enoyl-[acp] + NADH + H+ (R04955, EC 1.3.1.9). Catalysed by enoyl-[acyl-carrier protein] reductase I: fabI. Alternatively: Hexanoyl-[acp] + NADP+ <=> trans-Hex-2-enoyl-[acp] + NADPH + H+ (R04956, EC 1.3.1.10). Catalysed by enoyl-[acyl-carrier protein] reductase I: fabI.
(9) Hexanoyl-[acp] + Malonyl-[acyl-carrier protein] => 3-Oxooctanoyl-[acp]. Reaction R04957.
(10) 3-Oxooctanoyl-[acp] => (3R)-3-Hydroxyoctanoyl-[acyl-carrier protein]. (3R)-3-Hydroxyoctanoyl-[acyl-carrier protein] + NADP+ <=> 3-Oxooctanoyl-[acp] + NADPH + H+ (R04536, EC 1.1.1.100). Catalysed by 3-oxoacyl-[acyl-carrier protein] reductase: fabG, JYQ62_18840, JYQ62_22875.
(11) (3R)-3-Hydroxyoctanoyl-[acyl-carrier protein] => trans-Oct-2-enoyl-[acp]. (3R)-3-Hydroxyoctanoyl-[acyl-carrier protein] <=> trans-Oct-2-enoyl-[acp] + H2O (R04537, EC 4.2.1.59). Catalysed by 3-hydroxyacyl-[acyl-carrier-protein] dehydratase: fabZ.
(12) trans-Oct-2-enoyl-[acp] => Octanoyl-[acp]. Octanoyl-[acp] + NAD+ <=> trans-Oct-2-enoyl-[acp] + NADH + H+ (R04958, EC 1.3.1.9). Catalysed by enoyl-[acyl-carrier protein] reductase I: fabI. Alternatively: Octanoyl-[acp] + NADP+ <=> trans-Oct-2-enoyl-[acp] + NADPH + H+ (R04959, EC 1.3.1.10). Catalysed by enoyl-[acyl-carrier protein] reductase I: fabI.
(13) Octanoyl-[acp] + Malonyl-[acyl-carrier protein] => 3-Oxodecanoyl-[acp]. Reaction R04960.
(14) 3-Oxodecanoyl-[acp] => (3R)-3-Hydroxydecanoyl-[acyl-carrier protein]. (3R)-3-Hydroxydecanoyl-[acyl-carrier protein] + NADP+ <=> 3-Oxodecanoyl-[acp] + NADPH (R04534, EC 1.1.1.100). Catalysed by 3-oxoacyl-[acyl-carrier protein] reductase: fabG, JYQ62_18840, JYQ62_22875.
(15) (3R)-3-Hydroxydecanoyl-[acyl-carrier protein] => trans-Dec-2-enoyl-[acp]. (3R)-3-Hydroxydecanoyl-[acyl-carrier protein] <=> trans-Dec-2-enoyl-[acp] + H2O (R04535, EC 4.2.1.59). Catalysed by 3-hydroxyacyl-[acyl-carrier-protein] dehydratase: fabZ.
(16) trans-Dec-2-enoyl-[acp] => Decanoyl-[acp]. Decanoyl-[acp] + NAD+ <=> trans-Dec-2-enoyl-[acp] + NADH + H+ (R04961, EC 1.3.1.9). Catalysed by enoyl-[acyl-carrier protein] reductase I: fabI. Alternatively: Decanoyl-[acp] + NADP+ <=> trans-Dec-2-enoyl-[acp] + NADPH + H+ (R04962, EC 1.3.1.10). Catalysed by enoyl-[acyl-carrier protein] reductase I: fabI.
(17) Decanoyl-[acp] + Malonyl-[acyl-carrier protein] => 3-Oxododecanoyl-[acp]. Reaction R04963.
(18) 3-Oxododecanoyl-[acp] => (3R)-3-Hydroxydodecanoyl-[acyl-carrier protein]. (3R)-3-Hydroxydodecanoyl-[acyl-carrier protein] + NADP+ <=> 3-Oxododecanoyl-[acp] + NADPH + H+ (R04964, EC 1.1.1.100). Catalysed by 3-oxoacyl-[acyl-carrier protein] reductase: fabG, JYQ62_18840, JYQ62_22875.
(19) (3R)-3-Hydroxydodecanoyl-[acyl-carrier protein] => trans-Dodec-2-enoyl-[acp]. (3R)-3-Hydroxydodecanoyl-[acyl-carrier protein] <=> trans-Dodec-2-enoyl-[acp] + H2O (R04965, EC 4.2.1.59). Catalysed by 3-hydroxyacyl-[acyl-carrier-protein] dehydratase: fabZ.
(20) trans-Dodec-2-enoyl-[acp] => Dodecanoyl-[acyl-carrier protein]. Dodecanoyl-[acyl-carrier protein] + NAD+ <=> trans-Dodec-2-enoyl-[acp] + NADH + H+ (R04724, EC 1.3.1.9). Catalysed by enoyl-[acyl-carrier protein] reductase I: fabI. Alternatively: Dodecanoyl-[acyl-carrier protein] + NADP+ <=> trans-Dodec-2-enoyl-[acp] + NADPH + H+ (R04725, EC 1.3.1.10). Catalysed by enoyl-[acyl-carrier protein] reductase I: fabI.
(21) Dodecanoyl-[acyl-carrier protein] + Malonyl-[acyl-carrier protein] => 3-Oxotetradecanoyl-[acp]. Reaction R04726.
(22) 3-Oxotetradecanoyl-[acp] => (3R)-3-Hydroxytetradecanoyl-[acyl-carrier protein]. (3R)-3-Hydroxytetradecanoyl-[acyl-carrier protein] + NADP+ <=> 3-Oxotetradecanoyl-[acp] + NADPH + H+ (R04566, EC 1.1.1.100). Catalysed by 3-oxoacyl-[acyl-carrier protein] reductase: fabG, JYQ62_18840, JYQ62_22875.
(23) (3R)-3-Hydroxytetradecanoyl-[acyl-carrier protein] => trans-Tetradec-2-enoyl-[acp]. (3R)-3-Hydroxytetradecanoyl-[acyl-carrier protein] <=> trans-Tetradec-2-enoyl-[acp] + H2O (R04568, EC 4.2.1.59). Catalysed by 3-hydroxyacyl-[acyl-carrier-protein] dehydratase: fabZ.
(24) trans-Tetradec-2-enoyl-[acp] => Tetradecanoyl-[acp]. Tetradecanoyl-[acp] + NAD+ <=> trans-Tetradec-2-enoyl-[acp] + NADH + H+ (R04966, EC 1.3.1.9). Catalysed by enoyl-[acyl-carrier protein] reductase I: fabI. Alternatively: Tetradecanoyl-[acp] + NADP+ <=> trans-Tetradec-2-enoyl-[acp] + NADPH + H+ (R04967, EC 1.3.1.10). Catalysed by enoyl-[acyl-carrier protein] reductase I: fabI.
(25) Tetradecanoyl-[acp] + Malonyl-[acyl-carrier protein] => 3-Oxohexadecanoyl-[acp]. Reaction R04968.
(26) 3-Oxohexadecanoyl-[acp] => (3R)-3-Hydroxypalmitoyl-[acyl-carrier protein]. (3R)-3-Hydroxypalmitoyl-[acyl-carrier protein] + NADP+ <=> 3-Oxohexadecanoyl-[acp] + NADPH + H+ (R04543, EC 1.1.1.100). Catalysed by 3-oxoacyl-[acyl-carrier protein] reductase: fabG, JYQ62_18840, JYQ62_22875.
(27) (3R)-3-Hydroxypalmitoyl-[acyl-carrier protein] => trans-Hexadec-2-enoyl-[acp]. (3R)-3-Hydroxypalmitoyl-[acyl-carrier protein] <=> trans-Hexadec-2-enoyl-[acp] + H2O (R04544, EC 4.2.1.59). Catalysed by 3-hydroxyacyl-[acyl-carrier-protein] dehydratase: fabZ.
(28) trans-Hexadec-2-enoyl-[acp] => Hexadecanoyl-[acp]. Hexadecanoyl-[acp] + NAD+ <=> trans-Hexadec-2-enoyl-[acp] + NADH + H+ (R04969, EC 1.3.1.9). Catalysed by enoyl-[acyl-carrier protein] reductase I: fabI. Alternatively: Hexadecanoyl-[acp] + NADP+ <=> trans-Hexadec-2-enoyl-[acp] + NADPH + H+ (R04970, EC 1.3.1.10). Catalysed by enoyl-[acyl-carrier protein] reductase I: fabI.

## Further reactions
- Acetyl-CoA => Malonyl-CoA. ATP + Acetyl-CoA + HCO3- <=> ADP + Orthophosphate + Malonyl-CoA (R00742, EC 6.4.1.2). Catalysed by acetyl-CoA carboxylase, biotin carboxylase subunit: accC (JYQ62_02795); acetyl-CoA carboxylase biotin carboxyl carrier protein: accB (JYQ62_02380).
- Malonyl-CoA => Malonyl-[acyl-carrier protein]. Malonyl-CoA + Acyl-carrier protein <=> CoA + Malonyl-[acyl-carrier protein] (R01626, EC 2.3.1.39). Catalysed by [acyl-carrier-protein] S-malonyltransferase: fabD (JYQ62_00945).
- 3-Oxostearoyl-[acp] => (3R)-3-Hydroxyoctadecanoyl-[acyl-carrier protein]. 3-Oxostearoyl-[acp] + NADPH + H+ <=> (3R)-3-Hydroxyoctadecanoyl-[acyl-carrier protein] + NADP+ (R07763, EC 1.1.1.100). Catalysed by 3-oxoacyl-[acyl-carrier protein] reductase: fabG, JYQ62_18840, JYQ62_22875.
- (3R)-3-Hydroxyoctadecanoyl-[acyl-carrier protein] => (2E)-Octadecenoyl-[acp]. (3R)-3-Hydroxyoctadecanoyl-[acyl-carrier protein] <=> (2E)-Octadecenoyl-[acp] + H2O (R07764, EC 2.3.1.-, 4.2.1.-). Catalysed by 3-hydroxyacyl-[acyl-carrier-protein] dehydratase: fabZ.
- (2E)-Octadecenoyl-[acp] => Octadecanoyl-[acyl-carrier protein]. (2E)-Octadecenoyl-[acp] + NADH + H+ <=> Octadecanoyl-[acyl-carrier protein] + NAD+ (R07765, EC 1.3.1.9). Catalysed by enoyl-[acyl-carrier protein] reductase I: fabI.

## Modules complete in this genome
- Fatty acid biosynthesis, elongation (M00083)
